# Cardiolipin Biosynthesis CL(14:0/20:1(11Z)/14:0/20:1(13Z)) (PW009315)

Organism: Saccharomyces cerevisiae S288C
Source: YMDB

## Proteins
Probable 1-acyl-sn-glycerol-3-phosphate acyltransferase (SLC1, YDL052C, P33333); Glycerol-3-phosphate O-acyltransferase 1 (GPT1, YBL011W, P32784); Glycerol-3-phosphate O-acyltransferase 2 (GPT2, YKR067W, P36148); Lysophospholipid acyltransferase (ALE1, YOR175C, Q08548); CDP-diacylglycerol--glycerol-3-phosphate 3-phosphatidyltransferase (PGS1, YCL004W, P25578); Phosphatidate cytidylyltransferase (CDS1, YBR029C, P38221); Cardiolipin synthase (CRD1, YDL142C, Q07560); Lipase 5 (TGL5, YOR081C, Q12043); Lipase 4 (TGL4, YKR089C, P36165); Phosphatidylglycerophosphatase GEP4, mitochondrial (GEP4, YHR100C, P38812); Taz1p (N1NWI7); Cld1p (N1P9W4); Mitochondrial distribution and morphology protein 35 (MDM35, YKL053C-A, O60200); Mitochondrial distribution and morphology protein 10 (MDM10, YAL010C, P18409); Maintenance of mitochondrial morphology protein 1 (MMM1, YLL006W, P41800); Mitochondrial distribution and morphology protein 34 (MDM34, YGL219C, P53083); Phosphatidate cytidylyltransferase, mitochondrial (TAM41, YGR046W, P53230); Protein UPS1, mitochondrial (UPS1, YLR193C, Q05776); Lysophosphatidic acid:oleoyl-CoA acyltransferase 1 (LOA1, YPR139C, Q06508); Mitochondrial distribution and morphology protein 12 (MDM12, YOL009C, Q92328)

## Metabolites
Coenzyme A; Glycerol 3-phosphate; Pyrophosphate; LPA(16:0/0:0); Cytidine triphosphate; Palmityl-CoA; Dihydroxyacetone phosphate; Cytidine monophosphate; NADPH; NADP; hexadec-2-enoyl-CoA; palmitoyl-CoA; hydron; water; phosphate; PA(16:0/16:1(9Z)); CL(14:0/20:1(11Z)/14:0/20:1(13Z)); 1-MLCL(0:0/16:0/16:0/16:0); 2-MLCL(16:0/16:0/16:0/0:0); CDP-DG(14:0/20:1(11Z)); CDP-DG(14:0/20:1(13Z)); PA(14:0/20:1(11Z)); PGP(14:0/20:1(11Z)); PG(14:0/20:1(11Z)); Glycerone phosphate

## Reactions of these enzymes among the pathway's metabolites
1. PA(14:0/20:1(11Z)) + Hydrogen Ion + Cytidine triphosphate => Pyrophosphate + CDP-DG(14:0/20:1(11Z)); enzyme: Phosphatidate cytidylyltransferase (CDS1), Phosphatidate cytidylyltransferase, mitochondrial (TAM41)
2. CDP-DG(14:0/20:1(11Z)) + Glycerol 3-phosphate => PGP(14:0/20:1(11Z)) + Hydrogen Ion + Cytidine monophosphate; enzyme: CDP-diacylglycerol--glycerol-3-phosphate 3-phosphatidyltransferase (PGS1)
3. PGP(14:0/20:1(11Z)) + Water => Phosphate + PG(14:0/20:1(11Z)); enzyme: Phosphatidylglycerophosphatase GEP4, mitochondrial (GEP4)
4. PG(14:0/20:1(11Z)) + CDP-DG(14:0/20:1(13Z)) => Cytidine monophosphate + Hydrogen Ion + CL(14:0/20:1(11Z)/14:0/20:1(13Z)); enzyme: Cardiolipin synthase (CRD1)
5. CL(14:0/20:1(11Z)/14:0/20:1(13Z)) => 1-MLCL(0:0/16:0/16:0/16:0); enzyme: Cld1p (N1P9W4)
6. 2-MLCL(16:0/16:0/16:0/0:0) => CL(14:0/20:1(11Z)/14:0/20:1(13Z)); enzyme: Taz1p (N1NWI7)